767031.3 (emmamglass/PATHGENN): Starch and sucrose metabolism
Organism: Prevotella denticola F0289
11 reactions and 18 genes.
The model file names no subsystems; reactions are grouped by the subsystem or pathway that their identifiers have in BiGG, VMH, KEGG or MetaCyc, so a group may be only a fragment of its pathway.
Identifiers like pdn:HMPREF9137_0994 are KEGG genes, often of other species, which seem to stand in for this genome's matching genes.

1. maltose glucohydrolase, EC 3.2.1.20
   Maltose + H2O <-> 2 ALPHA-D-GLUCOSE  (cytosol)
   Genes: pdn:HMPREF9137_0994 or bcac:CGC64_02485

2. R06088, EC 3.2.1.20, 3.2.1.26, 3.2.1.48
   H2O + Sucrose <-> FRUCTOSE + ALPHA-D-GLUCOSE  (cytosol)
   Genes: pdn:HMPREF9137_0994 or pdn:HMPREF9137_0671 or pdn:HMPREF9137_0665 or bcac:CGC64_02485

3. Hexokinase, EC 2.7.1.1, 2.7.1.4
   ATP + FRUCTOSE <-> ADP + H+ + 6-O-phosphonato-beta-D-fructofuranose  (cytosol)
   Genes: pdn:HMPREF9137_0678 or pdn:HMPREF9137_0674

4. beta-D-Glucose 1-phosphate 1,6-phosphomutase, EC 5.4.2.6
   beta-D-Glucose 1-phosphate <-> beta-D-Glucose 6-phosphate  (cytosol)
   Genes: pdn:HMPREF9137_1697 or pdt:Prede_0647

5. Beta-Fructofuranosidase, EC 3.2.1.26
   6-Phosphosucrose + H2O <-> D-glucose-6-phosphate + D-Fructose  (cytosol)
   Genes: pdn:HMPREF9137_0671 or pdn:HMPREF9137_0665

6. D-Glucoside glucohydrolase, EC 3.2.1.21
   D-Glucoside + H2O <-> ROH + D-Glucose  (cytosol)
   Genes: pary:A4V02_09075 or pdn:HMPREF9137_1998

7. Alpha,Alpha-Trehalase (Vacuolar), EC 3.2.1.28
   TRHL + H2O <-> 2 D-Glucose  (cytosol)
   Genes: pdn:HMPREF9137_0991

8. Cellobiose Glucohydrolase, EC 3.2.1.21
   CELB + H2O <-> 2 beta-D-Glucose  (cytosol)
   Genes: pary:A4V02_09075 or pdn:HMPREF9137_1998

9. 1,4-alpha-D-Glucan:orthophosphate alpha-D-glucosyltransferase, EC 2.4.1.1
   Amylose + Glucose-1-phosphate <-> Phosphate + Starch  (cytosol)
   Genes: pdn:HMPREF9137_0463 or osp:Odosp_0296 or pdn:HMPREF9137_0726 or pdn:HMPREF9137_0724

10. Maltose alpha-D-glucosylmutase, EC 5.4.99.16
   Maltose <-> TRHL  (cytosol)
   Genes: pdn:HMPREF9137_0421 or pdn:HMPREF9137_1000

11. Udp-Glucuronate Decarboxylase, EC 4.1.1.35
   UDPglucuronate + H+ -> UDP-xylose + CO2  (cytosol)
   Genes: pdn:HMPREF9137_0806

Genes: pdn:HMPREF9137_0994, bcac:CGC64_02485, pdn:HMPREF9137_0671, pdn:HMPREF9137_0665, pdn:HMPREF9137_0678, pdn:HMPREF9137_0674, pdn:HMPREF9137_1697, pdt:Prede_0647, pary:A4V02_09075, pdn:HMPREF9137_1998, pdn:HMPREF9137_0991, pdn:HMPREF9137_0463, osp:Odosp_0296, pdn:HMPREF9137_0726, pdn:HMPREF9137_0724, pdn:HMPREF9137_0421, pdn:HMPREF9137_1000, pdn:HMPREF9137_0806